AGORA2 Salmonella enterica subsp enterica serovar Kentucky str CVM29188: genome-scale metabolic model of Salmonella enterica subsp enterica serovar Kentucky str CVM29188 (version 2.01)
AGORA2 reconstructs the metabolism of human-associated microbes: drafts from KBase/ModelSEED refined with the DEMETER pipeline (Heinken et al. 2023, PMID 36658342).

The model has 2348 reactions, 2142 metabolites and 1471 genes. Metabolites by compartment: cytosol 1728, extracellular space 207, periplasm 207.

Subsystems (reactions, genes):
- Transport, periplasmatic: 433, 0
- Exchange/demand reaction: 225, 115
- Glycerophospholipid metabolism: 199, 73
- Fatty acid synthesis: 131, 12
- Nucleotide interconversion: 84, 73
- Xenobiotics metabolism: 51, 51
- Arginine and proline metabolism: 44, 71
- Glycolysis/gluconeogenesis: 38, 71
- Cell wall biosynthesis: 38, 40
- Vitamin B12 metabolism: 36, 31
- Pyruvate metabolism: 33, 66
- Valine, leucine, and isoleucine metabolism: 32, 38
- Reactions with no subsystem: 32, 23
- Fructose and mannose metabolism: 31, 60
- Pentose phosphate pathway: 30, 52
- Lipopolysaccharide biosynthesis: 30, 34
- Methionine and cysteine metabolism: 29, 36
- Pentose and glucuronate interconversions: 28, 52
- Folate metabolism: 28, 30
- Starch and sucrose metabolism: 24, 25
- Ubiquinone and other terpenoid-quinone biosynthesis: 23, 18
- Citric acid cycle: 23, 39
- Pyrimidine synthesis: 23, 21
- Lysine metabolism: 22, 25
- Flavonoid, isoflavonoid, and polyphenol metabolism: 22, 21
- Fatty acid oxidation: 21, 21
- Glycine, serine, alanine, and threonine metabolism: 21, 39
- Tyrosine metabolism: 20, 35
- Aminosugar metabolism: 20, 31
- NAD metabolism: 20, 32
- Biotin metabolism: 19, 13
- Histidine metabolism: 19, 27
- Terpenoid backbone biosynthesis: 19, 18
- Phenylalanine metabolism: 19, 32
- Peptide metabolism: 18, 9
- Purine catabolism: 17, 22
- Miscellaneous: 17, 31
- Propanoate metabolism: 16, 36
- Pyrimidine catabolism: 16, 25
- Tryptophan metabolism: 16, 26
- Vitamin B2 metabolism: 15, 18
- Thiamine metabolism: 15, 23
- Vitamin B6 metabolism: 14, 21
- CoA synthesis: 13, 12
- Glyoxylate and dicarboxylate metabolism: 13, 37
- Glutathione metabolism: 13, 24
- Sulfur metabolism: 13, 22
- Purine synthesis: 13, 14
- Glutamate metabolism: 12, 20
- Alanine and aspartate metabolism: 12, 22
- Inositol phosphate metabolism: 12, 14
- Drug metabolism: 11, 2
- Aminobenzoate degradation: 10, 13
- Sphingolipid metabolism: 10, 8
- Galactose metabolism: 10, 16
- Ascorbate and aldarate metabolism: 9, 14
- Butanoate metabolism: 9, 9
- Heme synthesis: 9, 10
- Beta-alanine metabolism: 8, 17
- Urea cycle: 8, 20
- N-glycan degradation: 8, 9
- Others: 8, 11
- Plant polysaccharide degradation: 6, 4
- Nucleotide sugar metabolism: 6, 15
- Unassigned: 6, 21
- Methane metabolism: 5, 5
- O-glycan degradation: 5, 4
- Toluene degradation: 4, 4
- Nucleotide salvage pathway: 4, 6
- Phenylpropanoid biosynthesis: 4, 2
- Steroid metabolism: 4, 6
- Tetrahydrobiopterin metabolism: 4, 3
- Cholesterol metabolism: 4, 5
- Squalene and cholesterol synthesis: 4, 9
- Geraniol degradation: 4, 9
- Nitrogen metabolism: 4, 4
- Vitamin A metabolism: 4, 11
- Zeatin biosynthesis: 3, 4
- Xylene degradation: 3, 3
- Fluorobenzoate degradation: 3, 1
- Nicotine degradation: 3, 4
- Primary amine metabolism: 3, 3
- Bile acid metabolism: 3, 2
- Fatty acid biosynthesis: 3, 2
- Taurine and hypotaurine metabolism: 3, 7
- Selenoamino acid metabolism: 3, 5
- ROS detoxification: 3, 9
- Chlorocyclohexane and chlorobenzene degradation: 2, 1
- Atrazine degradation: 2, 2
- Benzoate degradation: 2, 3
- Oxidative phosphorylation: 2, 4
- Biosynthesis of siderophore group nonribosomal peptides: 2, 3
- tRNA Charging: 2, 3
- Histone phosphorylation: 2, 6
- Limonene and pinene degradation: 2, 3
- Naphthalene degradation: 2, 2
- CoA catabolism: 2, 3
- Carbon fixation pathways in prokaryotes: 1, 4
- alpha-Linolenic acid metabolism: 1, 1
- Glycine, serine and threonine metabolism: 1, 1
- Phosphonate and phosphinate metabolism: 1, 1
- Ether lipid metabolism: 1, 1
- Transport, extracellular: 1, 0
- C5-branched dibasic acid metabolism: 1, 2
- Inorganic ion metabolism: 1, 1
- Arachidonic acid metabolism: 1, 2
- D-Arginine and D-ornithine metabolism: 1, 2
- Oxalate metabolism: 1, 2
- Cyanoamino acid metabolism: 1, 3
- Aminophosphonate metabolism: 1, 2
- Lipoate metabolism: 1, 2
- Phosphatidylinositol phosphate metabolism: 1, 1
- Carbon fixation in photosynthetic organisms: 1, 1
- Isoquinoline alkaloid biosynthesis: 1, 1
- Bile acid synthesis: 1, 7